One subsystem of Lactobacillus harbinensis strain BM-LH14723 (Tjmoutinho/Lactobacillus), a genome-scale metabolic model of Schleiferilactobacillus harbinensis: 4 reactions and 6 genes.
The model file names no subsystems; reactions are grouped by the subsystem or pathway that their identifiers have in BiGG, VMH, KEGG or MetaCyc, so a group may be only a fragment of its pathway.

reaction | equation | compartment | EC | gene rule | PMID
Palmitoyl-CoA:retinol O-acyltransferase | Palmitoyl-CoA + Retinol <=> CoA + Retinol palmitate | cytosol | 2.3.1.76 | 304207_._4_._peg_._1841 | -
Acyl-CoA:retinol O-acyltransferase | Retinol + Acyl-CoA <=> CoA + H+ + Retinyl ester | cytosol | 2.3.1.76 | 304207_._4_._peg_._1841 | -
Retinol:NAD+ oxidoreductase | NAD + Retinol <=> NADH + H+ + Retinal | cytosol | 1.1.1.1, 1.1.1.105 | 304207_._4_._peg_._1973 or 304207_._4_._peg_._1996 or 304207_._4_._peg_._2226 or 304207_._4_._peg_._358 or 304207_._4_._peg_._700 | -
Palmitoyl-CoA:retinol O-acyltransferase | Palmitoyl-CoA + 11-cis-Retinol <=> CoA + 11-cis-Retinyl palmitate | cytosol | 2.3.1.76 | 304207_._4_._peg_._1841 | -

Genes: 304207_._4_._peg_._1841, 304207_._4_._peg_._1973, 304207_._4_._peg_._1996, 304207_._4_._peg_._2226, 304207_._4_._peg_._358, 304207_._4_._peg_._700

Subsystem: Retinol metabolism